Methane metabolism in Lactiplantibacillus plantarum
Subsystem of Lactobacillus plantarum strain Nizo2257 (Tjmoutinho/Lactobacillus), a genome-scale metabolic model of Lactiplantibacillus plantarum. It holds 3 reactions and 5 genes.
The model file names no subsystems; reactions are grouped by the subsystem or pathway that their identifiers have in BiGG, VMH, KEGG or MetaCyc, so a group may be only a fragment of its pathway.

1. ATP:D-fructose-6-phosphate 1-phosphotransferase, EC 2.7.1.11
   ATP + D-fructose-6-phosphate <-> ADP + H+ + D-fructose-1,6-bisphosphate  (cytosol)
   Genes: 1590_._232_._peg_._2756 or (1590_._232_._peg_._390 or 1590_._232_._peg_._526)

2. D-Fructose-1,6-bisphosphate 1-phosphohydrolase, EC 3.1.3.11
   H2O + D-fructose-1,6-bisphosphate -> Phosphate + D-fructose-6-phosphate  (cytosol)
   Genes: 1590_._232_._peg_._12

3. D-fructose-1,6-bisphosphate D-glyceraldehyde-3-phosphate-lyase (glycerone-phosphate-forming), EC 4.1.2.13
   D-fructose-1,6-bisphosphate <-> Glycerone-phosphate + Glyceraldehyde3-phosphate  (cytosol)
   Genes: 1590_._232_._peg_._1552

Genes: 1590_._232_._peg_._2756, 1590_._232_._peg_._390, 1590_._232_._peg_._526, 1590_._232_._peg_._12, 1590_._232_._peg_._1552